Fructose and mannose metabolism in an organism or community that the file does not name
Subsystem of SRR9205536.asm1 (Gibbons-Lab/2021_microbiome_course_data), a genome-scale metabolic model of an organism or community that the file does not name. It holds 6 reactions and 4 genes.
The model file names no subsystems; reactions are grouped by the subsystem or pathway that their identifiers have in BiGG, VMH, KEGG or MetaCyc, so a group may be only a fragment of its pathway.

reaction | equation | compartment | EC | gene rule | PMID
A6PAG | ATP + D-Galactose → ADP + D-Galactose 6-phosphate + H+ | cytosol | - | - | -
CD6P | CTP + D-Fructose 6-phosphate → CDP + D-Fructose 1,6-bisphosphate + H+ | cytosol | - | k141_5_118 | -
D Fructose 1 phosphate D glyceraldehyde 3 phosphate lyase | D-Fructose 1-phosphate ⇌ Dihydroxyacetone phosphate + D-Glyceraldehyde | cytosol | 4.1.2.13 | k141_68_294 | -
ID6P | D-Fructose 6-phosphate + ITP → D-Fructose 1,6-bisphosphate + H+ + IDP | cytosol | - | k141_5_118 | -
Mannose 1 phosphate guanylyltransferase | GTP + H+ + D-Mannose 1-phosphate → GDP-D-mannose + Diphosphate | cytosol | 2.7.7.13 | k141_27_24 or k141_74_1 | -
UTP:D-fructose-6-phosphate 1-phosphotransferase EC:2.7.1.11 | D-Fructose 6-phosphate + UTP → D-Fructose 1,6-bisphosphate + H+ + UDP | cytosol | - | k141_5_118 | -